KBase model GCF_000024025.1: Biotin metabolism
Organism: Catenulispora acidiphila DSM 44928
4 reactions and 4 genes.
The model file names no subsystems; reactions are grouped by the subsystem or pathway that their identifiers have in BiGG, VMH, KEGG or MetaCyc, so a group may be only a fragment of its pathway.

1. Biotin sulfoxide reductase
   NADPH + H+ + d-biotin d-sulfoxide <-> H2O + NADP + BIOT  (cytosol)
   Genes: CACI_RS13795

2. 6-Carboxyhexanoyl-CoA:L-alanine C-carboxyhexanoyltransferase (decarboxylating), EC 2.3.1.47
   L-Alanine + H+ + Pimeloyl-CoA -> CoA + CO2 + 8-Amino-7-oxononanoate  (cytosol)
   Genes: CACI_RS38125

3. S-Adenosyl-L-methionine:8-amino-7-oxononanoate aminotransferase, EC 2.6.1.62
   S-Adenosyl-L-methionine + 8-Amino-7-oxononanoate <-> 7-8-Diaminononanoate + S-Adenosyl-4-methylthio-2-oxobutanoate  (cytosol)
   Genes: CACI_RS29640

4. 7,8-Diaminononanoate:carbon-dioxide cyclo-ligase, EC 6.3.3.3
   ATP + CO2 + 7-8-Diaminononanoate -> ADP + Phosphate + 3 H+ + Dethiobiotin  (cytosol)
   Genes: CACI_RS38175